Galactose metabolism in Lacticaseibacillus paracasei
Subsystem of Lactobacillus paracasei strain RI-194 (Tjmoutinho/Lactobacillus), a genome-scale metabolic model of Lacticaseibacillus paracasei. It holds 15 reactions and 26 genes.
The model file names no subsystems; reactions are grouped by the subsystem or pathway that their identifiers have in BiGG, VMH, KEGG or MetaCyc, so a group may be only a fragment of its pathway.

1. UDPglucose 4-epimerase (rxn00214_c), EC 5.1.3.2
   UDP-glucose ⇌ UDP-galactose  (cytosol)
   Genes: 1597__SBML_DOTkSBML_DOT__peg_._1380 or 1597__SBML_DOTkSBML_DOT__peg_._2440

2. UTP:alpha-D-galactose-1-phosphate uridylyltransferase (rxn00355_c), EC 2.7.7.10
   UTP + D-Galactose 1-phosphate ⇌ PPi + UDP-galactose  (cytosol)
   Genes: 1597__SBML_DOTkSBML_DOT__peg_._2439

3. a-galactosidase (stachyose) (rxn02596_c), EC 3.2.1.22
   H2O + Stachyose → Galactose + Melitose  (cytosol)
   Genes: 1597__SBML_DOTkSBML_DOT__peg_._1283 or 1597__SBML_DOTkSBML_DOT__peg_._997

4. melibiose galactohydrolase (rxn00817_c), EC 3.2.1.22
   H2O + Melibiose ⇌ D-Glucose + Galactose  (cytosol)
   Genes: 1597__SBML_DOTkSBML_DOT__peg_._1283 or 1597__SBML_DOTkSBML_DOT__peg_._997

5. ATP:D-galactose 1-phosphotransferase (rxn00808_c), EC 2.7.1.6
   ATP + Galactose ⇌ ADP + H+ + D-Galactose 1-phosphate  (cytosol)
   Genes: 1597__SBML_DOTkSBML_DOT__peg_._2441

6. Raffinose galactohydrolase (rxn00818_c), EC 3.2.1.22
   H2O + Melitose → Sucrose + Galactose  (cytosol)
   Genes: 1597__SBML_DOTkSBML_DOT__peg_._1283 or 1597__SBML_DOTkSBML_DOT__peg_._997

7. sucrose glucohydrolase (rxn00575_c), EC 3.2.1.10, 3.2.1.20, 3.2.1.48
   H2O + Sucrose → D-Glucose + D-Fructose  (cytosol)
   Genes: (1597__SBML_DOTkSBML_DOT__peg_._2658 or 1597__SBML_DOTkSBML_DOT__peg_._2764) or (1597__SBML_DOTkSBML_DOT__peg_._2710 or 1597__SBML_DOTkSBML_DOT__peg_._2744) or (1597__SBML_DOTkSBML_DOT__peg_._207 or 1597__SBML_DOTkSBML_DOT__peg_._2735 or 1597__SBML_DOTkSBML_DOT__peg_._3090)

8. Lactose 6-phosphate 6-phosphogalactohydrolase (rxn02332_c), EC 3.2.1.85
   H2O + Lactose-6-phosphate → beta-D-Glucose + 6-Phospho-D-galactose  (cytosol)
   Genes: 1597__SBML_DOTkSBML_DOT__peg_._2443

9. D-Galactose 6-phosphate ketol-isomerase (rxn02318_c), EC 5.3.1.26
   6-Phospho-D-galactose ⇌ D-Tagatose 6-phosphate  (cytosol)
   Genes: 1597__SBML_DOTkSBML_DOT__peg_._2426 or 1597__SBML_DOTkSBML_DOT__peg_._2427

10. UTP:D-Tagatose 6-phosphate 1-phosphotransferase (rxn02316_c), EC 2.7.1.11
   UTP + D-Tagatose 6-phosphate ⇌ UDP + H+ + D-Tagatose 1,6-biphosphate  (cytosol)
   Genes: 1597__SBML_DOTkSBML_DOT__peg_._2039

11. CTP:D-Tagatose 6-phosphate 1-phosphotransferase (rxn02315_c), EC 2.7.1.11
   CTP + D-Tagatose 6-phosphate ⇌ H+ + CDP + D-Tagatose 1,6-biphosphate  (cytosol)
   Genes: 1597__SBML_DOTkSBML_DOT__peg_._2039

12. ATP:D-tagatose-6-phosphate 1-phosphotransferase (rxn02314_c), EC 2.7.1.11, 2.7.1.144, 2.7.1.56
   ATP + D-Tagatose 6-phosphate ⇌ ADP + H+ + D-Tagatose 1,6-biphosphate  (cytosol)
   Genes: ((1597__SBML_DOTkSBML_DOT__peg_._1413 or 1597__SBML_DOTkSBML_DOT__peg_._1454 or 1597__SBML_DOTkSBML_DOT__peg_._2429) and 1597__SBML_DOTkSBML_DOT__peg_._382) or 1597__SBML_DOTkSBML_DOT__peg_._396 or 1597__SBML_DOTkSBML_DOT__peg_._2039 or 1597__SBML_DOTkSBML_DOT__peg_._2441

13. ITP:D-Tagatose 6-phosphate 1-phosphotransferase (rxn02317_c), EC 2.7.1.11
   ITP + D-Tagatose 6-phosphate ⇌ H+ + IDP + D-Tagatose 1,6-biphosphate  (cytosol)
   Genes: 1597__SBML_DOTkSBML_DOT__peg_._2039

14. D-tagatose 1,6-bisphosphate D-glyceraldehyde-3-phosphate-lyase (glycerone-phosphate-forming) (rxn00787_c), EC 4.1.2.40
   D-Tagatose 1,6-biphosphate ⇌ Glycerone-phosphate + Glyceraldehyde3-phosphate  (cytosol)
   Genes: 1597__SBML_DOTkSBML_DOT__peg_._2428 or 1597__SBML_DOTkSBML_DOT__peg_._3075 or 1597__SBML_DOTkSBML_DOT__peg_._3081 or 1597__SBML_DOTkSBML_DOT__peg_._431

15. rxn03838 (rxn03838_c), EC 3.2.1.22
   H2O + Manninotriose → Galactose + Melibiose  (cytosol)
   Genes: 1597__SBML_DOTkSBML_DOT__peg_._1283 or 1597__SBML_DOTkSBML_DOT__peg_._997

Genes: 1597__SBML_DOTkSBML_DOT__peg_._2039, 1597__SBML_DOTkSBML_DOT__peg_._1413, 1597__SBML_DOTkSBML_DOT__peg_._1454, 1597__SBML_DOTkSBML_DOT__peg_._2429, 1597__SBML_DOTkSBML_DOT__peg_._382, 1597__SBML_DOTkSBML_DOT__peg_._396, 1597__SBML_DOTkSBML_DOT__peg_._2441, 1597__SBML_DOTkSBML_DOT__peg_._1380, 1597__SBML_DOTkSBML_DOT__peg_._2440, 1597__SBML_DOTkSBML_DOT__peg_._2428, 1597__SBML_DOTkSBML_DOT__peg_._3075, 1597__SBML_DOTkSBML_DOT__peg_._3081, 1597__SBML_DOTkSBML_DOT__peg_._431, 1597__SBML_DOTkSBML_DOT__peg_._2658, 1597__SBML_DOTkSBML_DOT__peg_._2764, 1597__SBML_DOTkSBML_DOT__peg_._2710, 1597__SBML_DOTkSBML_DOT__peg_._2744, 1597__SBML_DOTkSBML_DOT__peg_._207, 1597__SBML_DOTkSBML_DOT__peg_._2735, 1597__SBML_DOTkSBML_DOT__peg_._3090, 1597__SBML_DOTkSBML_DOT__peg_._2426, 1597__SBML_DOTkSBML_DOT__peg_._2427, 1597__SBML_DOTkSBML_DOT__peg_._1283, 1597__SBML_DOTkSBML_DOT__peg_._997, 1597__SBML_DOTkSBML_DOT__peg_._2439, 1597__SBML_DOTkSBML_DOT__peg_._2443